B theta (franciscozorrilla/Chalmers-iGEM2018): Reactions with no subsystem
Organism: an organism or community that the file does not name
79 reactions.

1. Glucose transport
   D-Glucose [e] -> D-Glucose [p]

2. Glucosetrans
   D-Glucose [e] -> D-Glucose [c_bth]

3. 3-Ketolactose galactohydrolase, EC 3.2.1.23
   H2O + 3-Ketolactose <-> D-Glucose + 3-Keto-beta-D-galactose  (c_bth)

4. alpha-D-Glucoside glucohydrolase, EC 3.2.1.20, 3.2.1.48
   H2O + Neohancoside <-> D-Fructose + D-Glucose  (c_bth)

5. alpha-D-Glucoside glucohydrolase, EC 3.2.1.22
   H2O + Melibiose <-> D-Galactose + D-Glucose  (c_bth)

6. Lactose galactohydrolase, EC 3.2.1.23, 3.2.1.108
   H2O + Lactose <-> D-Galactose + D-Glucose  (c_bth)

7. D-Galactose exchange
   D-Galactose [e] <-> D-Galactose [c_bth]

8. methylmalonyl-CoA epimerase
   (R)-Methylmalonyl-CoA <-> (S)-Methylmalonyl-CoA  (c_bth)

9. (S)-2-Methyl-3-oxopropanoyl-CoA carboxy-lyase
   (S)-Methylmalonyl-CoA <-> CO2 + Propanoyl-CoA  (c_bth)

10. propionyl-CoAcarboxylase
   ATP + CO2 + Propanoyl-CoA -> ADP + Phosphate + (S)-Methylmalonyl-CoA  (c_bth)

11. PropionyladenylateCoApropionyltransferase
   CoA + Propionyladenylate <-> AMP + Propanoyl-CoA  (c_bth)

12. formateacetyltransferase
   2-Oxobutanoate + CoA <-> Formate + Propanoyl-CoA  (c_bth)

13. formatetransport
   Formate [c_bth] <-> Formate [e]

14. acetyl-coenzymeAsynthetase
   ATP + Propanoate <-> Diphosphate + Propionyladenylate  (c_bth)

15. acetatekinase
   ATP + Propanoate <-> ADP + Propanoyl phosphate  (c_bth)

16. CO2 exchange
   CO2 [c_bth] <-> CO2 [e]

17. H2Odiffusion
   H2O [p] <-> H2O [e]

18. Phosphate exchange
   Phosphate [e] <-> Phosphate [c_bth]

19. SulfateDiffusion
   Sulfate [e] <-> Sulfate [c_bth]

20. Succinate exchange
   Succinate [p] <-> Succinate [e]

21. L-aspartate 4-carboxy-lyase
   L-Aspartate -> L-Alanine + CO2  (c_bth)

22. N-Acetylmuramoyl-Ala amidohydrolase, EC 3.5.1.28
   H2O + N-Acetylmuramoyl-Ala <-> L-Alanine + N-Acetyl-D-muramoate  (c_bth)

23. biomass_red
   0.000223 10-Formyltetrahydrofolate [c_bth] + 0.5137 L-Alanine [c_bth] + 0.000223 S-Adenosyl-L-methionine [c_bth] + 0.2958 L-Arginine [c_bth] + 0.2411 L-Asparagine [c_bth] + 0.2411 L-Aspartate [c_bth] + 25 ATP [c_bth] + 0.1335 CTP [c_bth] + 0.09158 L-Cysteine [c_bth] + 0.02617 dATP [c_bth] + 0.02702 dCTP [c_bth] + 0.02702 dGTP [c_bth] + 0.02617 dTTP [c_bth] + 0.2632 L-Glutamine [c_bth] + 0.2632 L-Glutamate [c_bth] + 0.6126 Glycine [c_bth] + 0.2151 GTP [c_bth] + 54.462 H2O [c_bth] + 0.09474 L-Histidine [c_bth] + 0.2905 L-Isoleucine [c_bth] + 0.4505 L-Leucine [c_bth] + 0.3432 L-Lysine [c_bth] + 0.1537 L-Methionine [c_bth] + 0.000223 5,10-Methylenetetrahydrofolate [c_bth] + 0.01389 two disacharide linked murein units, pentapeptide crosslinked tetrapeptide (A2pm-D-ala) (middle of chain) [p] + 0.011843 Ammonium [c_bth] + 0.1759 L-Phenylalanine [c_bth] + 0.2211 L-Proline [c_bth] + 0.2158 L-Serine [c_bth] + 0.2537 L-Threonine [c_bth] + 0.05684 L-Tryptophan [c_bth] + 0.1379 L-Tyrosine [c_bth] + 0.1441 UTP [c_bth] + 0.4232 L-Valine [c_bth] -> 25 ADP [c_bth] + 59.81 H+ [c_bth] + 25 Phosphate [c_bth] + 0.7739 Diphosphate [c_bth] + biomass_bth [c_bth]

24. BiomassTrans
   biomass_bth [c_bth] <-> biomass_bth [e]

25. dCMP aminohydrolase
   dCMP + H2O <-> dUMP + Ammonium  (c_bth)

26. Dalatransport
   D-Alanine [p] <-> D-Alanine [c_bth]

27. pyruvate ferredoxin oxidoreductase
   Acetyl-CoA + CO2 + 2 H+ + 2 Fdred <-> CoA + Pyruvate + 2 Fdox  (c_bth)

28. pyruvate carboxylase
   ATP + CO2 + Pyruvate <-> ADP + Oxaloacetate + Phosphate  (c_bth)

29. hydrogenase
   2 H+ + Fdred -> Fdox + H2  (c_bth)

30. D-mannonate oxidoreductase
   D-Mannonate + NAD+ <-> D-Fructuronate + H+ + NADH  (c_bth)

31. Dihydrolipoamide:NAD+ oxidoreductase, EC 1.8.1.4
   NAD+ + Dihydrolipoamide <-> H+ + NADH + Lipoamide  (c_bth)

32. rxn03129, EC 1.3.99.-
   FAD + 3alpha,7alpha-Dihydroxy-5beta-cholestanoyl-CoA <-> FADH2 + 3alpha,7alpha-Dihydroxy-5beta-cholest-24-enoyl-CoA  (c_bth)

33. rxn03148, EC 1.3.99.-
   FAD + 3alpha,7alpha,12alpha-Trihydroxy-5beta-cholestanoyl-CoA <-> FADH2 + 3alpha,7alpha,12alpha-Trihydroxy-5beta-cholest-24-enoyl-CoA  (c_bth)

34. XyluloseTransport
   L-Xylulose [e] -> L-Xylulose [c_bth]

35. NGAM
   ATP <-> ADP + Phosphate  (c_bth)

36. BT_0125, BT_0123, BT_4063, BT_4066, BT_4058, BT_0124
   BT_0125 [c_bth] + BT_0123 [c_bth] + BT_4063 [c_bth] + BT_4066 [c_bth] + BT_4058 [c_bth] + BT_0124 [c_bth] -> BT 0125:BT 0123:BT 4063:BT 4066:BT 4058:BT 0124 [e]

37. BT_0311, BT_3186
   BT_0311 [c_bth] + BT_3186 [c_bth] -> BT 0311:BT 3186 [e]

38. BT_0415, BT_0414
   BT_0415 [c_bth] + BT_0414 [c_bth] -> BT 0415:BT 0414 [e]

39. BT_0499, BT_1141
   BT_0499 [c_bth] + BT_1141 [c_bth] -> BT 0499:BT 1141 [e]

40. BT_0527, BT_0533
   BT_0527 [c_bth] + BT_0533 [c_bth] -> BT 0527:BT 0533 [e]

41. BT_0532, BT_0530
   BT_0532 [c_bth] + BT_0530 [c_bth] -> BT 0532:BT 0530 [e]

42. BT_0553, BT_4310
   BT_0553 [c_bth] + BT_4310 [c_bth] -> BT 0553:BT 4310 [e]

43. BT_0556, BT_0557
   BT_0556 [c_bth] + BT_0557 [c_bth] -> BT 0556:BT 0557 [e]

44. BT_0651, BT_0649
   BT_0651 [c_bth] + BT_0649 [c_bth] -> BT 0651:BT 0649 [e]

45. BT_0679, BT_0306, BT_3969
   BT_0679 [c_bth] + BT_0306 [c_bth] + BT_3969 [c_bth] -> BT 0679:BT 0306:BT 3969 [e]

46. BT_0700, BT_3998
   BT_0700 [c_bth] + BT_3998 [c_bth] -> BT 0700:BT 3998 [e]

47. BT_0741, BT_0742
   BT_0741 [c_bth] + BT_0742 [c_bth] -> BT 0741:BT 0742 [e]

48. BT_0788, BT_0787
   BT_0788 [c_bth] + BT_0787 [c_bth] -> BT 0788:BT 0787 [e]

49. BT_0790, BT_4458
   BT_0790 [c_bth] + BT_4458 [c_bth] -> BT 0790:BT 4458 [e]

50. BT_0894, BT_1544
   BT_0894 [c_bth] + BT_1544 [c_bth] -> BT 0894:BT 1544 [e]

51. BT_1102, BT_2062, BT_3356
   BT_1102 [c_bth] + BT_2062 [c_bth] + BT_3356 [c_bth] -> BT 1102:BT 2062:BT 3356 [e]

52. BT_1141, BT_0499
   BT_1141 [c_bth] + BT_0499 [c_bth] -> BT 1141:BT 0499 [e]

53. BT_1321, BT_1323, BT_1322, BT_0009
   BT_1321 [c_bth] + BT_1323 [c_bth] + BT_1322 [c_bth] + BT_0009 [c_bth] -> BT 1321:BT 1323:BT 1322:BT 0009 [e]

54. BT_1380, BT_1378
   BT_1380 [c_bth] + BT_1378 [c_bth] -> BT 1380:BT 1378 [e]

55. BT_1476, BT_2415, BT_0202
   BT_1476 [c_bth] + BT_2415 [c_bth] + BT_0202 [c_bth] -> BT 1476:BT 2415:BT 0202 [e]

56. BT_1492, BT_4678
   BT_1492 [c_bth] + BT_4678 [c_bth] -> BT 1492:BT 4678 [e]

57. BT_1669, BT_0626
   BT_1669 [c_bth] + BT_0626 [c_bth] -> BT 1669:BT 0626 [e]

58. BT_1859, BT_1860
   BT_1859 [c_bth] + BT_1860 [c_bth] -> BT 1859:BT 1860 [e]

59. BT_1860, BT_1859
   BT_1860 [c_bth] + BT_1859 [c_bth] -> BT 1860:BT 1859 [e]

60. BT_1986, BT_0346
   BT_1986 [c_bth] + BT_0346 [c_bth] -> BT 1986:BT 0346 [e]

61. BT_2060, BT_2242
   BT_2060 [c_bth] + BT_2242 [c_bth] -> BT 2060:BT 2242 [e]

62. BT_2090, BT_2091
   BT_2090 [c_bth] + BT_2091 [c_bth] -> BT 2090:BT 2091 [e]

63. BT_2229, BT_0186, BT_0186
   BT_2229 [c_bth] + BT_0186 [c_bth] + BT_0186 [c_bth] -> BT 2229:BT 0186:BT 0186 [e]

64. BT_2229, BT_4336, BT_4336
   BT_2229 [c_bth] + BT_4336 [c_bth] + BT_4336 [c_bth] -> BT 2229:BT 4336:BT 4336 [e]

65. BT_2271, BT_4003
   BT_2271 [c_bth] + BT_4003 [c_bth] -> BT 2271:BT 4003 [e]

66. BT_2403, BT_1375
   BT_2403 [c_bth] + BT_1375 [c_bth] -> BT 2403:BT 1375 [e]

67. BT_2425, BT_2423, BT_2424
   BT_2425 [c_bth] + BT_2423 [c_bth] + BT_2424 [c_bth] -> BT 2425:BT 2423:BT 2424 [e]

68. BT_2434, BT_4126
   BT_2434 [c_bth] + BT_4126 [c_bth] -> BT 2434:BT 4126 [e]

69. BT_2493, BT_3600, BT_4654
   BT_2493 [c_bth] + BT_3600 [c_bth] + BT_4654 [c_bth] -> BT 2493:BT 3600:BT 4654 [e]

70. BT_2679, BT_1383
   BT_2679 [c_bth] + BT_1383 [c_bth] -> BT 2679:BT 1383 [e]

71. BT_3186, BT_1147, BT_4584, BT_2519
   BT_3186 [c_bth] + BT_1147 [c_bth] + BT_4584 [c_bth] + BT_2519 [c_bth] -> BT 3186:BT 1147:BT 4584:BT 2519 [e]

72. BT_3359, BT_0789
   BT_3359 [c_bth] + BT_0789 [c_bth] -> BT 3359:BT 0789 [e]

73. BT_3359, BT_4205
   BT_3359 [c_bth] + BT_4205 [c_bth] -> BT 3359:BT 4205 [e]

74. BT_3419, BT_1660
   BT_3419 [c_bth] + BT_1660 [c_bth] -> BT 3419:BT 1660 [e]

75. BT_3834, BT_3359
   BT_3834 [c_bth] + BT_3359 [c_bth] -> BT 3834:BT 3359 [e]

76. BT_3918, BT_4374
   BT_3918 [c_bth] + BT_4374 [c_bth] -> BT 3918:BT 4374 [e]

77. BT_3925, BT_4387
   BT_3925 [c_bth] + BT_4387 [c_bth] -> BT 3925:BT 4387 [e]

78. BT_4387, BT_3925
   BT_4387 [c_bth] + BT_3925 [c_bth] -> BT 4387:BT 3925 [e]

79. BT_4738, BT_2955
   BT_4738 [c_bth] + BT_2955 [c_bth] -> BT 4738:BT 2955 [e]